AGORA2 Vibrio mimicus VM573: Reactions with no subsystem
Organism: Vibrio mimicus VM573
17 reactions and 12 genes.

1. ATP synthase (four protons for one ATP), periplasmatic (ATPS4pp)
   ADP [cytosol] + 4 H+ [periplasm] + phosphate [cytosol] -> ATP [cytosol] + H2O [cytosol] + 3 H+ [cytosol]

2. cytochrome oxidase bd (ubiquinol-8: 2 protons), periplasmatic (CYTBDpp)
   2 H+ [cytosol] + 0.5 O2 [cytosol] + Ubiquinol-8 [cytosol] -> H2O [cytosol] + 2 H+ [periplasm] + Ubiquinone-8 [cytosol]

3. Fe2 NAD oxidoreductase (FE2DH)
   2 Fe2+ + H+ + NAD+ <-> 2 Fe3+ + NADH  (cytosol)
   Genes: VMD_RS04125
   MetaNetX MNXR7459

4. bio1
   0.0030965 10-Formyltetrahydrofolate + 0.0030965 2-Demethylmenaquinone 8 + 0.0030965 5-Methyltetrahydrofolate + 0.0030965 acyl carrier protein + 0.025011 Peptidoglycan polymer (n subunits) + 0.0030965 Adenosylcobalamin + 0.42793 L-alanine + 0.0030965 S-Adenosyl-L-methionine + 0.2467 L-arginine + 0.20083 L-asparagine + 0.20083 L-aspartate + 40.1102 ATP + 0.0030965 calcium(2+) + 0.0030965 Chloride + 0.010648 cardiolipin (tetraoctadecanoyl, n-C18:0) + 0.010648 cardiolipin (14-methyl-hexadecanoyl, anteiso-C17) + 0.010648 cardiolipin (15-methyl-hexadecanoyl, iso-C17) + 0.0030965 CoA + 0.0030965 Co2+ + 0.025011 core oligosaccharide lipid A + 0.084104 CTP + 0.0030965 Cu2+ + 0.076147 L-cysteine + 0.017271 dATP + 0.014772 dCTP + 0.014772 dGTP + DNA replication + 0.02504 dTDP-L-rhamnose + 0.017271 dTTP + 0.0030965 FAD + 0.0030965 Fe2+ + 0.0030965 Fe3+ + 0.21909 L-glutamine + 0.21909 L-glutamate + 0.50987 Glycine + 0.0030965 Reduced glutathione + 0.13541 GTP + 35.5403 H2O + 0.079264 L-histidine + 0.2418 L-isoleucine + 0.0030965 potassium + 0.02504 KDO(2)-lipid IV(A) with laurate + 0.37539 L-leucine + 0.28544 L-lysine + 0.1278 L-methionine + 0.0030965 magnesium + 0.0030965 Mn2+ + 0.0030965 Menaquinone 8 + 0.0030965 NAD+ + 0.0030965 NADP+ + 0.010648 phosphatidylethanolamine (dioctadecanoyl, n-C18:0) + 0.010648 Phosphatidylethanolamine (14-methyl-hexadecanoyl, anteiso-C17) + 0.010648 Phosphatidylethanolamine (15-methyl-hexadecanoyl, iso-C17) + 0.010648 Phosphatidylglycerol (dioctadecanoyl, n-C18:0) + 0.010648 Phosphatidylglycerol (14-methyl-hexadecanoyl, anteiso-C17) + 0.010648 Phosphatidylglycerol (15-methyl-hexadecanoyl, iso-C17) + 0.15452 L-phenylalanine + 0.0030965 Protoheme + 0.18435 L-proline + Protein biosynthesis + 0.0030965 Putrescine + 0.0030965 Pyridoxal 5-phosphate + 0.0030965 Ubiquinone-8 + 0.0030965 Riboflavin + RNA transcription + 0.17946 L-serine + 0.0030965 Siroheme + 0.0030965 sulfate + 0.0030965 Spermidine + 0.0030965 5,6,7,8-Tetrahydrofolate + 0.0030965 Thiamine diphosphate + 0.21107 L-threonine + 0.047202 L-tryptophan + 0.12068 L-tyrosine + 0.025011 Undecaprenyl diphosphate + 0.090832 UTP + 0.35223 L-valine + 0.0030965 Zinc -> 0.025011 Peptidoglycan polymer (n-1 subunits) + 40 ADP + 0.0030965 apoprotein + Produced biomass + 0.0030965 Cobinamide + 0.0030965 5,6-Dimethylbenzimidazole + 40 H+ + 39.9969 phosphate + 0.4846 Diphosphate  (cytosol)

5. flavin reductase (NAD) (FLVRx), EC 1.5.1.36, 1.5.1.41
   H+ + NADH + Riboflavin -> NAD+ + Reduced riboflavin  (cytosol)
   Genes: VMD_RS11280
   MetaNetX MNXR82867

6. hydrogenase (ubiquinone-8: 2 protons), periplasmatic (HYD1pp)
   Hydrogen [cytosol] + 2 H+ [cytosol] + Ubiquinone-8 [cytosol] -> 2 H+ [periplasm] + Ubiquinol-8 [cytosol]

7. NADH dehydrogenase (ubiquinone-8 ) (NADH5), EC 1.6.5.3
   H+ + NADH + Ubiquinone-8 -> NAD+ + Ubiquinol-8  (cytosol)
   Genes: VMD_RS10920 or WP_000196854.1
   MetaNetX MNXR83430

8. Nitrate reductase (Ubiquinol-8), periplasmatic (NO3R1pp)
   2 H+ [cytosol] + Nitrate [cytosol] + Ubiquinol-8 [cytosol] -> H2O [cytosol] + 2 H+ [periplasm] + Nitrite [cytosol] + Ubiquinone-8 [cytosol]

9. Cytochrome c nitrite reductase (NTRIR5), EC 1.7.2.2
   6 Ferricytochrome c + 2 H2O + Ammonium <-> 6 Ferrocytochrome C + 8 H+ + Nitrite  (cytosol)
   Genes: VMD_RS16470
   MetaNetX MNXR93873

10. cytochrome-c oxidase (2 protons) (CYO1b), EC 1.9.3.1
   2 Ferrocytochrome C + 2 H+ + 0.5 O2 -> 2 Ferricytochrome c + H2O  (cytosol)
   Genes: VMD_RS01970 or VMD_RS0120050 or VMD_RS01965 or VMD_RS01960 or DYA86_RS03700 [WP_000351116.1]
   MetaNetX MNXR68605

11. sn-glycerol 3-phosphate:quinone oxidoreductase (SNG3PQOR)
   Glycerol 3-phosphate + Chinone <-> Dihydroxyacetone phosphate + Hydroquinone  (cytosol)
   Genes: WP_000994100.1 or WP_001285413.1

12. cytochrome oxidase bd (menaquinol-8: 2 protons), periplasmatic (CYTBD2pp)
   2 H+ [cytosol] + Menaquinol 8 [cytosol] + 0.5 O2 [cytosol] -> H2O [cytosol] + 2 H+ [periplasm] + Menaquinone 8 [cytosol]

13. NADH dehydrogenase (menaquinone-8 & 0 protons) (NADH10), EC 1.6.5.3
   H+ + Menaquinone 8 + NADH -> Menaquinol 8 + NAD+  (cytosol)
   Genes: WP_000196854.1 or VMD_RS10920
   MetaNetX MNXR83428

14. Nitrate reductase (Menaquinol-8), periplasmatic (NO3R2pp)
   2 H+ [cytosol] + Menaquinol 8 [cytosol] + Nitrate [cytosol] -> H2O [cytosol] + 2 H+ [periplasm] + Menaquinone 8 [cytosol] + Nitrite [cytosol]

15. Trimethylamine N-oxide reductase menaquinol 8 (extracellular) irreversible, periplasmatic (TMAOR1epp)
   H+ [periplasm] + Menaquinol 8 [cytosol] + Trimethylamine N-oxide [periplasm] -> H2O [periplasm] + Menaquinone 8 [cytosol] + trimethylamine [periplasm]

16. Trimethylamine N-oxide reductase demethylmenaquinol 8 (extracellular), periplasmatic (TMAOR2epp)
   2-Demethylmenaquinol 8 [cytosol] + H+ [periplasm] + Trimethylamine N-oxide [periplasm] <-> 2-Demethylmenaquinone 8 [cytosol] + H2O [periplasm] + trimethylamine [periplasm]

17. NADH dehydrogenase (demethylmenaquinone-8 & 0 protons) (NADH9), EC 1.6.5.3
   2-Demethylmenaquinone 8 + H+ + NADH -> 2-Demethylmenaquinol 8 + NAD+  (cytosol)
   Genes: WP_000196854.1 or VMD_RS10920
   MetaNetX MNXR26765

Genes: VMD_RS01970, VMD_RS0120050, VMD_RS01965, VMD_RS01960, DYA86_RS03700, VMD_RS04125, VMD_RS11280, WP_000196854.1, VMD_RS10920, VMD_RS16470, WP_000994100.1, WP_001285413.1